Chlorocyclohexane and chlorobenzene degradation in Chlamydia pneumoniae J138
Subsystem of 138677.3 (emmamglass/PATHGENN), a genome-scale metabolic model of Chlamydia pneumoniae J138. It holds 4 reactions and 1 gene.
The model file names no subsystems; reactions are grouped by the subsystem or pathway that their identifiers have in BiGG, VMH, KEGG or MetaCyc, so a group may be only a fragment of its pathway.
Gene identifiers with a prefix, such as dia:Dtpsy_1592, appear to be sequence matches in KEGG and can belong to other species.

1. 1,3,4,6-Tetrachloro-1,4-cyclohexadiene chlorohydrolase (rxn20040_c), EC 3.8.1.5
   1,3,4,6-Tetrachloro-1,4-cyclohexadiene + H2O <-> H+ + Cl- + 2,4,5-Trichloro-2,5-cyclohexadiene-1-ol  (cytosol)
   Genes: dia:Dtpsy_1592

2. LINB2-RXN (rxn20041_c), EC 3.8.1.5
   2,4,5-Trichloro-2,5-cyclohexadiene-1-ol + H2O <-> Cl- + 2,5-Dichloro-2,5-cyclohexadiene-1,4-diol + H+  (cytosol)
   Genes: dia:Dtpsy_1592

3. beta-hexachlorocyclohexane halidohydrolase (rxn07484_c), EC 3.8.1.5
   beta-BHC + H2O <-> beta-2,3,4,5,6-Pentachlorocyclohexanol + H+ + Cl-  (cytosol)
   Genes: dia:Dtpsy_1592

4. beta-2,3,4,5,6-Pentachlorocyclohexanol halidohydrolase (rxn07485_c), EC 3.8.1.5
   H2O + beta-2,3,4,5,6-Pentachlorocyclohexanol <-> beta-2,3,5,6-Tetrachloro-1,4-cyclohexanediol + H+ + Cl-  (cytosol)
   Genes: dia:Dtpsy_1592